546.470 (emmamglass/ProbioticsAndWomensHealth): Ascorbate and aldarate metabolism
Organism: Citrobacter freundii
8 reactions and 14 genes.
The model file names no subsystems; reactions are grouped by the subsystem or pathway that their identifiers have in BiGG, VMH, KEGG or MetaCyc, so a group may be only a fragment of its pathway.
The model names genes by KEGG entries, such as cbra:A6J81_14530. These are probably homologs, not this organism's own genes.

reaction | equation | compartment | EC | gene rule | PMID
rxn07486_c: rxn07486 | L-Ascorbate + Protein N-pros-phosphohistidine <=> L-Ascorbate 6-phosphate + Protein histidine | cytosol | 2.7.1.69 | cbra:A6J81_14530 or sanc:SANR_1700 or cbra:A6J81_14535 or ppy:PPE_03460 or pih:UB51_09680 or bcir:C2I06_15950 or cif:AL515_03825 | -
rxn07492_c: L-ascorbate 6-phosphate lactonase | H2O + L-Ascorbate 6-phosphate <=> 3-keto-L-gulonate-6-phosphate | cytosol | 3.1.1.- | efa:EF1125 or cbra:A6J81_14545 | -
rxn01989_c: D-Glucarate hydro-lyase | D-Glucarate <=> 5-Dehydro-4-deoxy-D-glucarate + H2O | cytosol | 4.2.1.40 | azl:AZL_a04700 or cpot:FOB25_16260 | -
rxn01990_c: 5-Dehydro-4-deoxy-D-glucarate tartronate-semialdehyde-lyase | 5-Dehydro-4-deoxy-D-glucarate <=> Pyruvate + Tartronate semialdehyde | cytosol | 4.1.2.20 | cpar:CUC49_16250 | -
rxn02346_c: rxn02346 | Pyruvate + Tartronate semialdehyde <=> 2-Dehydro-3-deoxy-D-glucarate | cytosol | 4.1.2.20 | cpar:CUC49_16250 | -
rxn07845_c: D-glucarate hydro-lyase | D-Glucarate <=> 2-Dehydro-3-deoxy-D-glucarate + H2O | cytosol | 4.2.1.40 | azl:AZL_a04700 or cpot:FOB25_16260 | -
rxn07490_c: L-Galactose:Nad+ 1-Oxidoreductase | L-Galactose + NAD <=> L-Galactono-1,4-lactone + NADH + H+ | cytosol | 1.1.1.122, 1.1.1.316 | lyk:FLP23_10695 | -
rxn32599_c: D-galactarate hydro-lyase | D-Mucic acid => H2O + 5-Dehydro-4-deoxy-D-glucarate | cytosol | 4.2.1.42 | cbra:A6J81_20255 | -

Genes: cbra:A6J81_14530, sanc:SANR_1700, cbra:A6J81_14535, ppy:PPE_03460, pih:UB51_09680, bcir:C2I06_15950, cif:AL515_03825, azl:AZL_a04700, cpot:FOB25_16260, cpar:CUC49_16250, efa:EF1125, cbra:A6J81_14545, lyk:FLP23_10695, cbra:A6J81_20255